Cardiolipin Biosynthesis CL(18:1(9Z)/22:5(4Z,7Z,10Z,13Z,16Z)/18:4(6Z,9Z,12Z,15Z)/18:2(9Z,12Z)) (SMP0215993, PW217686)

Organism: Homo sapiens
Category: Metabolite Pathway / Metabolic

Reactions among these elements:
1. Dihydroxyacetone phosphate + NADH => Glycerol 3-phosphate + NAD; catalyst: Glycerol-3-phosphate dehydrogenase [NAD(+)], cytoplasmic (GPD1)
2. Oleoyl-CoA + Glycerol 3-phosphate => Coenzyme A + LysoPA(18:1(9Z)/0:0); catalyst: Glycerol-3-phosphate acyltransferase (GPAM), glycerol-3-phosphate acyltransferase
3. LysoPA(18:1(9Z)/0:0) + Osbondoyl-CoA => PA(18:1(9Z)/22:5(4Z,7Z,10Z,13Z,16Z)) + Coenzyme A; catalyst: 1-Acyl-sn-glycerol-3-phosphate acyltransferase epsilon (AGPAT5)
4. Cytidine triphosphate + PA(18:1(9Z)/22:5(4Z,7Z,10Z,13Z,16Z)) => Pyrophosphate + CDP-DG(18:1(9Z)/22:5(4Z,7Z,10Z,13Z,16Z)); catalyst: Phosphatidate cytidylyltransferase 2 (CDS2)
5. CDP-DG(18:1(9Z)/22:5(4Z,7Z,10Z,13Z,16Z)) + Glycerol 3-phosphate => PGP(18:1(9Z)/22:5(4Z,7Z,10Z,13Z,16Z)) + Cytidine monophosphate; catalyst: CDP-diacylglycerol--glycerol-3-phosphate 3-phosphatidyltransferase, mitochondrial (PGS1)

Proteins:
Glycerol-3-phosphate dehydrogenase [NAD(+)], cytoplasmic (GPD1, P21695); 1-Acyl-sn-glycerol-3-phosphate acyltransferase epsilon (AGPAT5, Q9NUQ2); Phosphatidate cytidylyltransferase 2 (CDS2, O95674); CDP-diacylglycerol--glycerol-3-phosphate 3-phosphatidyltransferase, mitochondrial (PGS1, Q32NB8); Phosphatidylglycerophosphatase and protein-tyrosine phosphatase 1 (PTPMT1, Q8WUK0); Cardiolipin synthase (CRLS1, Q9UJA2); Glycerol-3-phosphate acyltransferase

Genes in the diagram:
GPAM

Metabolites:
CDP-DG(18:1(9Z)/22:5(4Z,7Z,10Z,13Z,16Z)); Coenzyme A; Cytidine monophosphate; Cytidine triphosphate; Dihydroxyacetone phosphate; Glycerol 3-phosphate; Hydrogen Ion; LysoPA(18:1(9Z)/0:0); NAD; NADH; Oleoyl-CoA; Osbondoyl-CoA; PA(18:1(9Z)/22:5(4Z,7Z,10Z,13Z,16Z)); PG(16:0/16:0); PGP(18:1(9Z)/22:5(4Z,7Z,10Z,13Z,16Z)); Phosphate; Pyrophosphate; Water

Summary:
Cardiolipin (CL) is an important component of the inner mitochondrial membrane where it constitutes about 20% of the total lipid composition. It is essential for the optimal function of numerous enzymes that are involved in mitochondrial energy metabolism (Wikipedia). Cardiolipin biosynthesis occurs mainly in the mitochondria, but there also exists an alternative synthesis route for CDP-diacylglycerol that takes place in the endoplasmic reticulum. This second route may supplement this pathway. All membrane-localized enzymes are coloured dark green in the image. First, dihydroxyacetone phosphate (or glycerone phosphate) from glycolysis is used by the cytosolic enzyme glycerol-3-phosphate dehydrogenase [NAD(+)] to synthesize sn-glycerol 3-phosphate. Second, the mitochondrial outer membrane enzyme glycerol-3-phosphate acyltransferase esterifies an acyl-group to the sn-1 position of sn-glycerol 3-phosphate to form 1-acyl-sn-glycerol 3-phosphate (lysophosphatidic acid or LPA). Third, the enzyme 1-acyl-sn-glycerol-3-phosphate acyltransferase converts LPA into phosphatidic acid (PA or 1,2-diacyl-sn-glycerol 3-phosphate) by esterifying an acyl-group to the sn-2 position of the glycerol backbone. PA is then transferred to the inner mitochondrial membrane to continue cardiolipin synthesis. Fourth, magnesium-dependent phosphatidate cytidylyltransferase catalyzes the conversion of PA into CDP-diacylglycerol. Fifth, CDP-diacylglycerol--glycerol-3-phosphate 3-phosphatidyltransferase synthesizes phosphatidylglycerophosphate (PGP). Sixth, phosphatidylglycerophosphatase and protein-tyrosine phosphatase dephosphorylates PGP to form phosphatidylglycerol (PG). Last, cardiolipin synthase catalyzes the synthesis of cardiolipin by transferring a phosphatidyl group from a second CDP-diacylglycerol to PG. It requires a divalent metal cation cofactor.

References:
PMID 16678169, PMID 21173190, PMID 22409430, PMID 18238778, PMID 16460752, PMID 24549054, PMID 7772607, PMID 14702039, PMID 17974005